One subsystem of GCA_029023865.1 (dienerlab/2026_strain_course), a genome-scale metabolic model of an organism or community that the file does not name: 3 reactions and 2 genes.

reaction | equation | compartment | EC | gene rule | PMID
Formate:tetrahydrofolate ligase (ADP-forming) | ATP + Formate + Tetrahydrofolate => Phosphate + ADP + 10-Formyltetrahydrofolate | cytosol | 6.3.4.3 | CP118969_1_1587 | -
5,10-Methenyltetrahydrofolate 5-hydrolase(decyclizing) | H2O + 5-10-Methenyltetrahydrofolate <=> H+ + 10-Formyltetrahydrofolate | cytosol | 3.5.4.9 | CP118969_1_1675 | -
5,10-methylenetetrahydrofolate:NADP+ oxidoreductase | NADP + 5-10-Methylenetetrahydrofolate <=> NADPH + 5-10-Methenyltetrahydrofolate | cytosol | 1.5.1.5 | CP118969_1_1675 | -

Subsystem: reductive acetyl coenzyme A pathway I (homoacetogenic bacteria)